Citric acid cycle in Escherichia coli DEC12A
Subsystem of AGORA2 Escherichia coli DEC12A, a genome-scale metabolic model of Escherichia coli DEC12A, version 2.01. It holds 26 reactions and 42 genes.

1. aconitase (half-reaction A, Citrate hydro-lyase), EC 4.2.1.3
   Citrate <-> cis-Aconitate + H2O  (cytosol)
   Genes: BE86_RS23695 or (BE86_RS17915 and (WP_000099455.1 or BE86_RS17915))

2. aconitase (half-reaction B, Isocitrate hydro-lyase), EC 4.2.1.3
   cis-Aconitate + H2O <-> Isocitrate  (cytosol)
   Genes: BE86_RS23695 or (BE86_RS17915 and (WP_000099455.1 or BE86_RS17915))

3. isocitrate dehydrogenase NAD irreversible
   Isocitrate + NAD+ -> 2-Oxoglutarate + CO2 + NADH  (cytosol)

4. 2-oxoglutarate dehydrogenase, EC 1.2.4.2
   2-Oxoglutarate + H+ + Thiamine diphosphate -> 3-Carboxy-1-hydroxypropyl-ThPP + CO2  (cytosol)
   Genes: 868191.3.235_13.peg or 868191.3.869_11.peg or 868191.3.870_12.peg

5. 3-Carboxy-1-hydroxypropyl-ThPP:lipoamide, EC 1.2.4.2
   3-Carboxy-1-hydroxypropyl-ThPP + lipoamide <-> S-Succinyldihydrolipoamide + Thiamine diphosphate  (cytosol)
   Genes: 868191.3.235_13.peg or 868191.3.869_11.peg or 868191.3.870_12.peg

6. Isocitrate Dehydrogenase (NADP), EC 1.1.1.42
   Isocitrate + NADP+ -> 2-Oxoglutarate + CO2 + NADPH  (cytosol)
   Genes: 868191.3.1390_7.peg

7. Isocitrate lyase, EC 4.1.3.1
   Isocitrate -> glyoxylate + Succinate  (cytosol)
   Genes: 868191.3.4682_41.peg

8. succinate dehydrogenase
   FAD + Succinate -> FADH2 + Fumarate  (cytosol)

9. fumarate reductase, EC 1.3.99.1
   Fumarate + Menaquinol 8 -> Menaquinone 8 + Succinate  (cytosol)
   Genes: 868191.3.4952_26.peg or 868191.3.4953_24.peg or 868191.3.4955_22.peg

10. Malate dehydrogenase (menaquinone 8 as acceptor), EC 1.1.5.4
   L-malate + Menaquinone 8 -> Menaquinol 8 + Oxaloacetate  (cytosol)
   Genes: 868191.3.2702_40.peg

11. Malate Dehydrogenase, EC 1.1.1.299, 1.1.1.37
   L-malate + NAD+ <-> H+ + NADH + Oxaloacetate  (cytosol)
   Genes: 868191.3.3863_38.peg or 868191.3.971_38.peg

12. ITP oxaloacetate carboxy lyase adding ITP phosphoenolpyruvate forming, irreversible
   ITP(3-) + Oxaloacetate -> CO2 + IDP(3-) + Phosphoenolpyruvate  (cytosol)
   Genes: BE86_RS05445 or WP_000050117.1

13. Oxaloacetate synthase, reversible, EC 2.3.3.1, 2.3.3.3, 4.1.3.7
   Citrate + CoA + H+ <-> Acetyl-CoA + H2O + Oxaloacetate  (cytosol)
   Genes: 868191.3.863.peg

14. phosphoenolpyruvate carboxykinase, EC 4.1.1.49
   ATP + Oxaloacetate -> ADP + CO2 + Phosphoenolpyruvate  (cytosol)
   Genes: BE86_RS06670

15. succinate dehydrogenase (irreversible) (menaquinone8)
   Menaquinone 8 + Succinate -> Fumarate + Menaquinol 8  (cytosol)
   Genes: 868191.3.5005_27.peg or 868191.3.865_29.peg or 868191.3.866_33.peg

16. fumarate reductase, EC 1.3.99.1
   2-Demethylmenaquinol 8 + Fumarate -> 2-Demethylmenaquinone 8 + Succinate  (cytosol)
   Genes: 868191.3.4952_26.peg or 868191.3.4953_24.peg or 868191.3.4955_22.peg

17. succinate dehydrogenase (irreversible), EC 1.3.5.2
   Ubiquinone-8 + Succinate -> Fumarate + Ubiquinol-8  (cytosol)
   Genes: 868191.3.5005_27.peg or 868191.3.865_29.peg or 868191.3.866_33.peg

18. fumarate reductase, EC 1.3.99.1
   Fumarate + Ubiquinol-8 -> Ubiquinone-8 + Succinate  (cytosol)

19. succinyl-CoA synthetase (ADP-forming), EC 6.2.1.5
   ATP + CoA + Succinate <-> ADP + phosphate + Succinyl-CoA  (cytosol)
   Genes: 868191.3.871_21.peg or 868191.3.872_20.peg

20. succinyl-CoA:enzyme N6-(dihydrolipoyl)lysine S-succinyltransferase, irreversible
   dihydrolipoamide + Succinyl-CoA -> S-Succinyldihydrolipoamide + CoA  (cytosol)
   Genes: 868191.3.235_13.peg or 868191.3.869_11.peg or 868191.3.870_12.peg

21. Fumarase, EC 4.2.1.2
   Fumarate + H2O <-> L-malate  (cytosol)
   Genes: 868191.3.1836_36.peg or 868191.3.1837_34.peg or 868191.3.4874_34.peg or 868191.3.4937_36.peg

22. (S)-Malate:FAD oxidoreductase, irreversible
   FAD + L-malate -> FADH2 + Oxaloacetate  (cytosol)
   Genes: WP_000758063.1 or BE86_RS12570

23. Malate dehydrogenase (ubiquinone 8 as acceptor), EC 1.1.5.4
   L-malate + Ubiquinone-8 -> Oxaloacetate + Ubiquinol-8  (cytosol)
   Genes: 868191.3.2702_40.peg

24. malic enzyme (NAD), EC 1.1.1.38
   L-malate + NAD+ -> CO2 + NADH + Pyruvate  (cytosol)
   Genes: BE86_RS16940 or WP_000433449.1

25. Citrate Lyase, EC 4.1.3.6
   Citrate -> Acetate + Oxaloacetate  (cytosol)
   Genes: BE86_RS21325 or BE86_RS21330 or BE86_RS21320

26. succinate dehyrdogenase, EC 1.3.99.1
   FADH2 + Ubiquinone-8 <-> FAD + Ubiquinol-8  (cytosol)
   Genes: ((BE86_RS02285 or BE86_RS02040 or WP_000775540.1 or BE86_RS20840) and (BE86_RS20835 or BE86_RS02290)) or BE86_RS0125175 or BE86_RS20845